Cardiolipin Biosynthesis CL(16:0/16:1(9Z)/14:0/18:2(9Z,12Z)) (SMP0664147)

Organism: Rattus norvegicus
Category: Metabolite Pathway / Metabolic
Propagated by homology from SMP0223633

Description
Cardiolipin (CL) is an important component of the inner mitochondrial membrane where it constitutes about 20% of the total lipid composition. It is essential for the optimal function of numerous enzymes that are involved in mitochondrial energy metabolism (Wikipedia). Cardiolipin biosynthesis occurs mainly in the mitochondria, but there also exists an alternative synthesis route for CDP-diacylglycerol that takes place in the endoplasmic reticulum. This second route may supplement this pathway. All membrane-localized enzymes are coloured dark green in the image. First, dihydroxyacetone phosphate (or glycerone phosphate) from glycolysis is used by the cytosolic enzyme glycerol-3-phosphate dehydrogenase [NAD(+)] to synthesize sn-glycerol 3-phosphate. Second, the mitochondrial outer membrane enzyme glycerol-3-phosphate acyltransferase esterifies an acyl-group to the sn-1 position of sn-glycerol 3-phosphate to form 1-acyl-sn-glycerol 3-phosphate (lysophosphatidic acid or LPA). Third, the enzyme 1-acyl-sn-glycerol-3-phosphate acyltransferase converts LPA into phosphatidic acid (PA or 1,2-diacyl-sn-glycerol 3-phosphate) by esterifying an acyl-group to the sn-2 position of the glycerol backbone. PA is then transferred to the inner mitochondrial membrane to continue cardiolipin synthesis. Fourth, magnesium-dependent phosphatidate cytidylyltransferase catalyzes the conversion of PA into CDP-diacylglycerol. Fifth, CDP-diacylglycerol--glycerol-3-phosphate 3-phosphatidyltransferase synthesizes phosphatidylglycerophosphate (PGP). Sixth, phosphatidylglycerophosphatase and protein-tyrosine phosphatase dephosphorylates PGP to form phosphatidylglycerol (PG). Last, cardiolipin synthase catalyzes the synthesis of cardiolipin by transferring a phosphatidyl group from a second CDP-diacylglycerol to PG. It requires a divalent metal cation cofactor.

References
PMID 15057822, PMID 22673903, PMID 15489334, PMID 15632090